Path2Models BMID000000142067: Inositol phosphate metabolism
Organism: Thermococcus sp. CL1
5 reactions and 3 genes.
The model assigns no subsystems; reactions are grouped by the KEGG pathway of their KEGG reaction, so a group may be only a fragment of its pathway. Arrows are two-way because the pipeline did not curate directions.

reaction | equation | compartment | EC | gene rule | PMID
MNXR5115_i: D-glyceraldehyde-3-phosphate aldose-ketose-isomerase | glycerone phosphate <=> D-glyceraldehyde 3-phosphate | intracellular | 5.3.1.1 | tpiA | -
MNXR60386_i: 1D-myo-inositol-3-phosphate lyase (isomerizing) | beta-D-glucose 6-phosphate(2-) <=> 1D-myo-inositol 3-phosphate(2-) | intracellular | 5.5.1.4 | CL1_RS07655 | -
MNXR3546_i: 1D-myo-Inositol 3-phosphate phosphohydrolase | H2O + 1D-myo-inositol 3-phosphate(2-) <=> myo-inositol + phosphate | intracellular | 3.1.3.25 | CL1_RS08515 | -
MNXR3547_i: 1D-myo-Inositol 4-phosphate phosphohydrolase | H2O + 1D-myo-inositol 4-phosphate(2-) <=> myo-inositol + phosphate | intracellular | 3.1.3.25 | CL1_RS08515 | -
MNXR3542_i: 1D-myo-Inositol 1-phosphate phosphohydrolase | H2O + 1D-myo-inositol 1-phosphate(2-) <=> myo-inositol + phosphate | intracellular | 3.1.3.25 | CL1_RS08515 | -